Sulfur cycle - Macadamia integrifolia (macadamia nut)
KEGG pathway ming01320
Organism: Macadamia integrifolia (macadamia nut) (Eukaryotes > Plants > Eudicots > Protea family)
Genes are placed on KEGG's reference pathway by orthology. The organism may not use every step.
Class: Pathway map

Sulfur is one of the six most common chemical elements CHNOPS that constitute living organisms. This map shows a biogeochemical cycle of sulfur compounds and how different microorganisms are responsible for chemical transformations under different environments including atmospheric, hydrospheric and lithospheric environments. Details of chemical reactions and responsible enzymes are shown in map00920 for Sulfur metabolism. Here chemical transformations are represented by KEGG modules, including sulfur reduction from elemental sulfur to hydrogen sulfide by sulfur-reducing bacteria and archaea, sulfide oxidation from hydrogen sulfide to elemental sulfur by sulfur-oxidizing phototrophs, sulfur oxidataion from thiosulfate to sulfate by sulfur-oxidizing chemotrophs, dissimilatory sulfate reduction by sulfate-reducing bacteria and archaea, and assimilatory sulfate reduction by both prokaryotes and eukaryotes excluding animals.

## Assimilatory sulfate reduction, plants, sulfate => H2S (module M00987, complete in this genome)
1) Sulfate => Adenylyl sulfate. ATP + Sulfate <=> Diphosphate + Adenylyl sulfate (R00529, EC 2.7.7.4). Catalysed by 3'-phosphoadenosine 5'-phosphosulfate synthase: 122069173, 122088510, 122091870.
2) Adenylyl sulfate => Sulfite. AMP + Sulfite + Glutathione disulfide <=> Adenylyl sulfate + 2 Glutathione (R05717, EC 1.8.4.9). Catalysed by adenylyl-sulfate reductase (glutathione): 122059929, 122092831.
3) Sulfite => Hydrogen sulfide. Hydrogen sulfide + 6 Oxidized ferredoxin + 3 H2O <=> Sulfite + 6 Reduced ferredoxin + 6 H+ (R00859, EC 1.8.7.1). Catalysed by sulfite reductase (ferredoxin): 122065266, 122089252.

## Further reactions
- Adenylyl sulfate => 3'-Phosphoadenylyl sulfate. ATP + Adenylyl sulfate <=> ADP + 3'-Phosphoadenylyl sulfate (R00509, EC 2.7.1.25). Catalysed by adenylylsulfate kinase: 122062039, 122074533; 3'-phosphoadenosine 5'-phosphosulfate synthase: 122069173, 122088510, 122091870.
- Hydrogen sulfide => L-Cysteine. O-Acetyl-L-serine + Hydrogen sulfide <=> L-Cysteine + Acetate (R00897, EC 2.5.1.47). Catalysed by cysteine synthase: 122089975, 122092054, 122093167, 122094268; L-3-cyanoalanine synthase/ cysteine synthase: 122066723, 122075314, 122075315.

## Modules complete in this genome
- Cysteine biosynthesis, serine => cysteine (M00021)
- Assimilatory sulfate reduction, plants, sulfate => H2S (M00987)
